Pathway: Acarbose and validamycin biosynthesis - Yersinia pseudotuberculosis ATCC 6904
KEGG pathway ypq00525
Organism: Yersinia pseudotuberculosis ATCC 6904 (Prokaryotes > Bacteria > Enterobacteria > Yersinia)
Projected from a reference pathway through KEGG orthologs, so not all of it need apply to this organism.
Class: Metabolism > Biosynthesis of other secondary metabolites

Reactions
D-Glucose 1-phosphate => dTDP-glucose. dTTP + D-Glucose 1-phosphate <=> Diphosphate + dTDP-glucose (R02328, EC 2.7.7.24). Catalysed by glucose-1-phosphate thymidylyltransferase: rfbA (DJ40_2251).
dTDP-glucose => dTDP-4-oxo-6-deoxy-D-glucose. dTDP-glucose <=> dTDP-4-oxo-6-deoxy-D-glucose + H2O (R06513, EC 4.2.1.46). Catalysed by dTDP-glucose 4,6-dehydratase: rfbB (DJ40_2252).
